One subsystem of AGORA2 Escherichia coli KTE40, a genome-scale metabolic model of Escherichia coli KTE40, version 2.01: 6 reactions and 2 genes.

- Cholate + NAD+ <-> 3alpha,12alpha-Dihydroxy-7-oxo-5beta-cholanate + H+ + NADH in the cytosol. 7-alpha-hydroxysteroid dehydrogenase, no gene assigned.
- Cholate [periplasm] + NAD+ [cytosol] <-> 3alpha,12alpha-Dihydroxy-7-oxo-5beta-cholanate [periplasm] + H+ [cytosol] + NADH [cytosol]. 7-alpha hydroxysteroid dehydrogenase, NAD+ dependent, cholate specific, periplasmatic, no gene assigned.
- chenodeoxycholate [periplasm] + NAD+ [cytosol] <-> 7-Dehydrochenodeoxycholate [periplasm] + H+ [cytosol] + NADH [cytosol]. 7-alpha hydroxysteroid dehydrogenase, NAD+ dependent, chenodeoxycholate specific, periplasmatic, no gene assigned.
- Glycodeoxycholic Acid + H2O -> deoxycholic acid + Glycine + H+ in the periplasm. Glycodeoxycholate hydrolysis by bile salt hydrolase (EC 3.5.1.24), periplasmatic, no gene assigned.
- 3alpha,7alpha,12alpha,24-Tetrahydroxy-5beta-cholestanoyl-CoA + NAD+ <-> 3alpha,7alpha,12alpha-trihydroxy-24-oxo-5beta-cholestan-26-oyl-CoA(4-) + H+ + NADH in the cytosol. rxn03289, encoded by WGA_RS17160 or WGA_RS01130.
- H2O + Taurodeoxycholic acid -> deoxycholic acid + Taurine in the periplasm. Taurodeoxycholate hydrolysis by bile salt hydrolase (EC 3.5.1.24), periplasmatic, no gene assigned.

Genes: WGA_RS17160, WGA_RS01130

Subsystem: Bile acid metabolism